Valine, leucine, and isoleucine metabolism in Anaeroglobus geminatus F0357
Subsystem of EMBL GEMs Anaeroglobus geminatus F0357, a genome-scale metabolic model of Anaeroglobus geminatus F0357. It holds 3 reactions and 2 genes.
The model file names no subsystems; reactions are grouped by the subsystem or pathway that their identifiers have in BiGG, VMH, KEGG or MetaCyc, so a group may be only a fragment of its pathway.

reaction | equation | compartment | EC | gene rule | PMID
THRD_L: L-threonine deaminase | L-Threonine → 2-Oxobutanoate + Ammonium | cytosol | 4.3.1.19 | WP_006790229.1 | -
LEUTA: Leucine transaminase | 2-Oxoglutarate + L-Leucine ⇌ 4-Methyl-2-oxopentanoate + L-Glutamate | cytosol | 2.6.1.67 | - | -
LEUTAi: Leucine transaminase (irreversible) | 4-Methyl-2-oxopentanoate + L-Glutamate → 2-Oxoglutarate + L-Leucine | cytosol | 2.6.1.67 | WP_006790049.1 | -

Genes: WP_006790049.1, WP_006790229.1